Cardiolipin Biosynthesis CL(16:0/i-19:0/a-21:0/i-22:0) (SMP0209093, PW210786)

Organism: Homo sapiens
Category: Metabolite Pathway / Metabolic

Summary
Cardiolipin (CL) is an important component of the inner mitochondrial membrane where it constitutes about 20% of the total lipid composition. It is essential for the optimal function of numerous enzymes that are involved in mitochondrial energy metabolism (Wikipedia). Cardiolipin biosynthesis occurs mainly in the mitochondria, but there also exists an alternative synthesis route for CDP-diacylglycerol that takes place in the endoplasmic reticulum. This second route may supplement this pathway. All membrane-localized enzymes are coloured dark green in the image. First, dihydroxyacetone phosphate (or glycerone phosphate) from glycolysis is used by the cytosolic enzyme glycerol-3-phosphate dehydrogenase [NAD(+)] to synthesize sn-glycerol 3-phosphate. Second, the mitochondrial outer membrane enzyme glycerol-3-phosphate acyltransferase esterifies an acyl-group to the sn-1 position of sn-glycerol 3-phosphate to form 1-acyl-sn-glycerol 3-phosphate (lysophosphatidic acid or LPA). Third, the enzyme 1-acyl-sn-glycerol-3-phosphate acyltransferase converts LPA into phosphatidic acid (PA or 1,2-diacyl-sn-glycerol 3-phosphate) by esterifying an acyl-group to the sn-2 position of the glycerol backbone. PA is then transferred to the inner mitochondrial membrane to continue cardiolipin synthesis. Fourth, magnesium-dependent phosphatidate cytidylyltransferase catalyzes the conversion of PA into CDP-diacylglycerol. Fifth, CDP-diacylglycerol--glycerol-3-phosphate 3-phosphatidyltransferase synthesizes phosphatidylglycerophosphate (PGP). Sixth, phosphatidylglycerophosphatase and protein-tyrosine phosphatase dephosphorylates PGP to form phosphatidylglycerol (PG). Last, cardiolipin synthase catalyzes the synthesis of cardiolipin by transferring a phosphatidyl group from a second CDP-diacylglycerol to PG. It requires a divalent metal cation cofactor.

Reactions among these elements
1. Dihydroxyacetone phosphate + NADH => Glycerol 3-phosphate + NAD; catalysed by Glycerol-3-phosphate dehydrogenase [NAD(+)], cytoplasmic (GPD1)

Proteins
Glycerol-3-phosphate dehydrogenase [NAD(+)], cytoplasmic (GPD1, P21695); 1-Acyl-sn-glycerol-3-phosphate acyltransferase epsilon (AGPAT5, Q9NUQ2); Phosphatidate cytidylyltransferase 2 (CDS2, O95674); CDP-diacylglycerol--glycerol-3-phosphate 3-phosphatidyltransferase, mitochondrial (PGS1, Q32NB8); Phosphatidylglycerophosphatase and protein-tyrosine phosphatase 1 (PTPMT1, Q8WUK0); Cardiolipin synthase (CRLS1, Q9UJA2); Glycerol-3-phosphate acyltransferase

Genes in the diagram
GPAM

Metabolites
CDP-DG(16:0/i-19:0); CDP-DG(a-21:0/i-22:0); Coenzyme A; Cytidine monophosphate; Cytidine triphosphate; Dihydroxyacetone phosphate; Glycerol 3-phosphate; Hydrogen Ion; Isononadecanoyl-CoA; LysoPA(16:0/0:0); NAD; NADH; PA(16:0/i-19:0); PG(16:0/16:0); PGP(16:0/i-19:0); Phosphate; Pyrophosphate; Water

References
PMID 16678169, PMID 21173190, PMID 22409430, PMID 16460752, PMID 24549054, PMID 7772607, PMID 14702039, PMID 17974005